Reactions with no subsystem in Finegoldia magna (strain ATCC 29328) (part 3 of 3)
Subsystem of Path2Models BMID000000141378, a genome-scale metabolic model of Finegoldia magna (strain ATCC 29328). It holds 414 reactions and 221 genes.

reaction | equation | compartment | EC | gene rule | PMID
MNXR62752_i | a [lipoyl-carrier protein] N6-lipoyl-L-lysine + glycine cleavage system lipoyl carrier <-> a [glycine-cleavage complex H protein] N6-lipoyl-L-lysine + lipoylprotein | intracellular | 2.3.1.200 | - | -
MNXR62758_i | AMP + a [glycine-cleavage complex H protein] N6-lipoyl-L-lysine <-> an apo glycine-cleavage complex H protein + lipoyl-AMP(1-) | intracellular | 2.7.7.63 | MetaCyc_GJ6M_1348_MONOMER | -
MNXR63595_i | AMP + a [lipoyl-carrier protein] N6-lipoyl-L-lysine <-> lipoyl-AMP(1-) + lipoylprotein | intracellular | 2.7.7.63 | MetaCyc_GJ6M_1348_MONOMER | -
MNXR62751_i | H2O + a [lipoyl-carrier protein] N6-lipoyl-L-lysine <-> lipoate + lipoylprotein | intracellular | 3.5.1.- | - | -
MNXR5047_i | H2O + thiamine(1+) monophosphate(2-) <-> thiamine(1+) + phosphate | intracellular | 3.1.3.2 | - | -
MNXR57101_i | H(+) + AMP + Thiamine diphosphate <-> ATP + thiamine(1+) | intracellular | 2.7.6.2 | MetaCyc_GJ6M_719_MONOMER | -
MNXR444_i | H2O + cis-aconitate(3-) <-> D-threo-isocitrate(3-) | intracellular | 4.2.1.3 | - | -
MNXR61744_i | H2O + a protein with N-terminal methionine <-> L-methionine zwitterion + a peptide | intracellular | 3.4.11.18 | MetaCyc_GJ6M_732_MONOMER | -
MNXR61806_i | H2O + peptidoglycan <-> N-acetylmuramate + a peptide | intracellular | 3.4.24.32, 3.5.1.28 | MetaCyc_GJ6M_1737_MONOMER or MetaCyc_GJ6M_1836_MONOMER or MetaCyc_GJ6M_1852_MONOMER or MetaCyc_GJ6M_36_MONOMER or MetaCyc_GJ6M_49_MONOMER or MetaCyc_GJ6M_83_MONOMER or MetaCyc_GJ6M_84_MONOMER or MetaCyc_GJ6M_185_MONOMER or MetaCyc_GJ6M_390_MONOMER or MetaCyc_GJ6M_400_MONOMER or MetaCyc_GJ6M_401_MONOMER or MetaCyc_GJ6M_761_MONOMER or MetaCyc_GJ6M_954_MONOMER or MetaCyc_GJ6M_1161_MONOMER or MetaCyc_GJ6M_1266_MONOMER or MetaCyc_GJ6M_1316_MONOMER or MetaCyc_GJ6M_1411_MONOMER or MetaCyc_GJ6M_1515_MONOMER or MetaCyc_GJ6M_1547_MONOMER or MetaCyc_GJ6M_1565_MONOMER or MetaCyc_GJ6M_1566_MONOMER or MetaCyc_GJ6M_1612_MONOMER | -
MNXR61786_i | H2O + a peptide with a leader sequence <-> a leader sequence + a peptide | intracellular | 3.4.21.89 | MetaCyc_GJ6M_1823_MONOMER or MetaCyc_GJ6M_528_MONOMER or MetaCyc_GJ6M_836_MONOMER | -
MNXR61739_i | H2O + a peptide <-> an L-amino acid + a peptide | intracellular | 3.4.11.1, 3.4.11.14, 3.4.11.16, 3.4.11.9, 3.4.16.5, 3.4.17.1, 3.4.17.18, 3.4.17.19 | MetaCyc_GJ6M_40_MONOMER or MetaCyc_GJ6M_574_MONOMER or MetaCyc_GJ6M_1277_MONOMER | -
MNXR61746_i | H2O + tripeptide <-> an L-amino acid + dipeptide | intracellular | 3.4.11.4 | MetaCyc_GJ6M_520_MONOMER | -
MNXR61741_i | H2O + protein polypeptide chain <-> an L-amino acid + a peptide | intracellular | 3.4.11.-, 3.4.11.13, 3.4.11.22, 3.4.11.23 | MetaCyc_GJ6M_574_MONOMER or MetaCyc_GJ6M_1277_MONOMER | -
MNXR36924_i | an L-amino acid + L-aspartate(1-) <-> a dipetide with aspartate at N-terminal + H2O | intracellular | 3.4.13.21 | MetaCyc_GJ6M_1501_MONOMER | -
MNXR61809_i | H2O + a O-sialoglycoprotein <-> a peptide | intracellular | 3.4.24.57 | MetaCyc_GJ6M_1273_MONOMER or MetaCyc_GJ6M_1274_MONOMER | -
MNXR61767_i | H2O + a 5-oxoprolyl-peptide <-> a peptide + 5-oxo-L-prolinate | intracellular | 3.4.19.3, 3.4.19.6 | MetaCyc_GJ6M_372_MONOMER | -
MNXR61752_i | dipeptide <-> a peptide | intracellular | 3.4.14.1 | MetaCyc_GJ6M_263_MONOMER | -
MNXR49443_i | dipeptide <-> a small peptide | intracellular | - | MetaCyc_GJ6M_263_MONOMER | -
MNXR64198_i | thioredoxin <-> thioredoxin disulfide + 2 e(-) | intracellular | - | - | -
MNXR7457_i: 2'-Deoxyribonucleoside diphosphate:oxidized-thioredoxin 2'-oxidoreductase | thioredoxin + ribonucleoside diphosphate <-> thioredoxin disulfide + H2O + 2'-deoxyribonucleoside diphosphate | intracellular | 1.17.4.1 | MetaCyc_GJ6M_1293_MONOMER or MetaCyc_GJ6M_1373_MONOMER | -
MNXR63637_i | H(+) + an aminated amine donor + vanillin <-> vanillylamine + a deaminated amine donor | intracellular | 2.6.1.- | MetaCyc_GJ6M_231_MONOMER | -
MNXR59098_i | H2O + pullulans <-> alpha-maltotriose | intracellular | 3.2.1.135, 3.2.1.41, 3.2.1.54 | MetaCyc_GJ6M_1085_MONOMER | -
MNXR39737_i | alpha-maltotriose + alpha-D-glucose 1-phosphate(2-) <-> alpha-maltotetraose + phosphate | intracellular | 2.4.1.1 | MetaCyc_GJ6M_281_MONOMER or MetaCyc_GJ6M_1086_MONOMER | -
MNXR37145_i | alpha-maltotetraose + alpha-D-glucose 1-phosphate(2-) <-> glycogen + phosphate | intracellular | 2.4.1.1 | MetaCyc_GJ6M_281_MONOMER or MetaCyc_GJ6M_1086_MONOMER | -
MNXR61973_i | limit dextrin + alpha-D-glucose 1-phosphate(2-) <-> glycogen + phosphate | intracellular | 2.4.1.1 | MetaCyc_GJ6M_281_MONOMER or MetaCyc_GJ6M_1086_MONOMER | -
MNXR61970_i | alpha-D-glucose <-> glycogen | intracellular | 2.4.1.18 | MetaCyc_GJ6M_1090_MONOMER | -
MNXR39730_i | beta-D-glucose + alpha-maltotetraose <-> alpha-maltotriose + beta-maltose | intracellular | 2.4.1.25 | MetaCyc_GJ6M_218_MONOMER | -
MNXR62566_i | linear maltodextrin + alpha-D-glucose <-> linear maltodextrin + beta-maltose | intracellular | 2.4.1.25 | MetaCyc_GJ6M_218_MONOMER | -
MNXR59286_i: 1,4-alpha-D-Glucan:orthophosphate alpha-D-glucosyltransferase | linear maltodextrin + phosphate <-> linear maltodextrin + alpha-D-glucose 1-phosphate(2-) | intracellular | 2.4.1.1 | MetaCyc_GJ6M_281_MONOMER or MetaCyc_GJ6M_1086_MONOMER | -
MNXR63885_i | phosphate + alpha-D-glucose <-> alpha-D-glucose 1-phosphate(2-) + alpha-D-glucose | intracellular | 2.4.1.1 | MetaCyc_GJ6M_281_MONOMER or MetaCyc_GJ6M_1086_MONOMER | -
MNXR61972_i | ADP + alpha-D-glucose <-> ADP-D-glucose + alpha-D-glucose | intracellular | 2.4.1.21 | MetaCyc_GJ6M_1087_MONOMER | -
MNXR22483_i | a long-linear glucan + alpha-D-glucose <-> a short glucan | intracellular | 2.4.1.25 | MetaCyc_GJ6M_218_MONOMER | -
MNXR39720_i | H2O + alpha-maltotriose <-> beta-maltose + alpha-D-glucose | intracellular | 3.2.1.20 | - | -
MNXR39733_i | beta-D-glucose + alpha-maltoheptaose <-> alpha-maltohexaose + beta-maltose | intracellular | - | MetaCyc_GJ6M_218_MONOMER | -
MNXR61869_i | H2O + alpha-D-glucose <-> alpha-maltopentaose + alpha-D-glucose | intracellular | 3.2.1.1 | MetaCyc_GJ6M_412_MONOMER | -
MNXR37560_i | a linear malto-oligosaccharide + phosphate <-> a linear malto-oligosaccharide + alpha-D-glucose 1-phosphate(2-) | intracellular | 2.4.1.1 | MetaCyc_GJ6M_281_MONOMER or MetaCyc_GJ6M_1086_MONOMER | -
MNXR37839_i | alpha-D-glucose 1-phosphate(2-) <-> a debranched limit dextrin + phosphate | intracellular | 2.4.1.1 | MetaCyc_GJ6M_281_MONOMER or MetaCyc_GJ6M_1086_MONOMER | -
MNXR19762_i | beta-D-glucose + a debranched limit dextrin <-> a limit dextrin with short branches + H2O | intracellular | 3.2.1.33 | - | -
MNXR63669_i | limit dextrin <-> a limit dextrin with short branches | intracellular | 2.4.1.25 | MetaCyc_GJ6M_218_MONOMER | -
MNXR63884_i | H2O + limit dextrin <-> alpha-maltotetraose + a debranched limit dextrin | intracellular | 3.2.1.33 | MetaCyc_GJ6M_1085_MONOMER | -
MNXR37629_i | a long-linear glucan + phosphate <-> a long-linear glucan + alpha-D-glucose 1-phosphate(2-) | intracellular | 2.4.1.1 | MetaCyc_GJ6M_281_MONOMER or MetaCyc_GJ6M_1086_MONOMER | -
MNXR22479_i | a large-branched glucan + H2O <-> a long-linear glucan | intracellular | 3.2.1.41 | MetaCyc_GJ6M_1085_MONOMER | -
MNXR37313_i | beta-D-glucose 1-phosphate(2-) <-> alpha-D-glucose 1-phosphate(2-) | intracellular | - | - | -
MNXR62592_i | alpha-maltotriose + glucan <-> D-glucopyranose + glucan | intracellular | 2.4.1.25 | MetaCyc_GJ6M_218_MONOMER | -
MNXR62606_i | H2O + Asn-tRNA(Asn) <-> 2 H(+) + L-asparagine zwitterion + tRNA(Asn) | intracellular | 3.1.1.29 | MetaCyc_GJ6M_499_MONOMER | -
MNXR61873_i | H2O + N-substituted aminoacyl-tRNA <-> an N-substituted amino acid + polynucleotide | intracellular | 3.1.1.29 | MetaCyc_GJ6M_499_MONOMER | -
MNXR22733_i | 5,10-methenyl-tetrahydropteroyl-[γ-Glu](n) + H2O <-> an N10-formyl-tetrahydrofolate | intracellular | 3.5.4.9 | MetaCyc_GJ6M_1678_MONOMER | -
MNXR37110_i | ATP + an N10-formyl-tetrahydrofolate + L-glutamate <-> ADP + an N10-formyl-tetrahydrofolate + phosphate | intracellular | 6.3.2.17 | MetaCyc_GJ6M_1138_MONOMER | -
MNXR63871_i | ADP + single-stranded DNA + phosphate <-> a supercoiled duplex DNA + ATP | intracellular | - | MetaCyc_GJ6M_90_MONOMER or MetaCyc_GJ6M_610_MONOMER or MetaCyc_GJ6M_1000_MONOMER | -
MNXR24206_i | an insertion sequence element IS30 <-> an insertion sequence IS30 with integrated transposon | intracellular | 2.7.7.- | MetaCyc_GJ6M_1695_MONOMER or MetaCyc_GJ6M_1702_MONOMER or MetaCyc_GJ6M_1718_MONOMER or MetaCyc_GJ6M_1722_MONOMER or MetaCyc_GJ6M_1750_MONOMER or MetaCyc_GJ6M_1757_MONOMER or MetaCyc_GJ6M_1777_MONOMER or MetaCyc_GJ6M_1794_MONOMER or MetaCyc_GJ6M_1827_MONOMER or MetaCyc_GJ6M_1832_MONOMER or MetaCyc_GJ6M_1845_MONOMER or MetaCyc_GJ6M_1846_MONOMER or MetaCyc_GJ6M_1847_MONOMER or MetaCyc_GJ6M_1848_MONOMER or MetaCyc_GJ6M_979_MONOMER | -
MNXR24228_i | GlcNAc-1,6-anhMurNAc-L-Ala-γ-D-Glu-DAP-D-Ala + H2O <-> N-acetyl-β-D-glucosamine(anhydrous)-N-acetylmuramate + L-alanyl-gamma-D-glutamyl-meso-diaminopimelate-D-alanine | intracellular | 3.5.1.28 | MetaCyc_GJ6M_1737_MONOMER or MetaCyc_GJ6M_1836_MONOMER or MetaCyc_GJ6M_1852_MONOMER or MetaCyc_GJ6M_36_MONOMER or MetaCyc_GJ6M_49_MONOMER or MetaCyc_GJ6M_83_MONOMER or MetaCyc_GJ6M_84_MONOMER or MetaCyc_GJ6M_185_MONOMER or MetaCyc_GJ6M_390_MONOMER or MetaCyc_GJ6M_400_MONOMER or MetaCyc_GJ6M_401_MONOMER or MetaCyc_GJ6M_761_MONOMER or MetaCyc_GJ6M_954_MONOMER or MetaCyc_GJ6M_1161_MONOMER or MetaCyc_GJ6M_1266_MONOMER or MetaCyc_GJ6M_1316_MONOMER or MetaCyc_GJ6M_1411_MONOMER or MetaCyc_GJ6M_1515_MONOMER or MetaCyc_GJ6M_1547_MONOMER or MetaCyc_GJ6M_1565_MONOMER or MetaCyc_GJ6M_1566_MONOMER or MetaCyc_GJ6M_1612_MONOMER | -
MNXR23556_i | carbamoyl phosphate(2-) + L-canaline <-> O-ureidohomoserine + phosphate | intracellular | 2.1.3.- | MetaCyc_GJ6M_475_MONOMER | -
MNXR63891_i | 2-amino-3-hydroxybutanoic acid <-> glycine + acetaldehyde | intracellular | 4.1.2.5 | MetaCyc_GJ6M_906_MONOMER | -
MNXR8202_i: fluoroacetaldehyde:L-threonine aldehydetransferase | 4-fluoro-L-threonine zwitterion + acetaldehyde <-> L-threonine zwitterion + fluoroacetaldehyde | intracellular | 2.2.1.8 | - | -
MNXR7162_i: L-threo-3-Phenylserine benzaldehyde-lyase (glycine-forming) | glycine + benzaldehyde <-> L-threo-3-phenylserine zwitterion | intracellular | 4.1.2.26 | MetaCyc_GJ6M_1309_MONOMER | -
MNXR19655_i | DNA combined with exogenous DNA to form a recombinational junction <-> resolution of recombinational junction formation of two intact strands | intracellular | 3.1.22.4 | MetaCyc_GJ6M_868_MONOMER | -
MNXR61974_i | H(+) + 2,4-dinitrophenyl-S-glutathione + Cl(-) <-> 1-chloro-2,4-dinitrobenzene + glutathione | intracellular | 2.5.1.18 | MetaCyc_GJ6M_67_MONOMER | -
MNXR63158_i | glutathione + 4-hydroxynon-2-enal <-> 4-hydroxy-2-nonenal-glutathione conjugate | intracellular | 2.5.1.18 | MetaCyc_GJ6M_67_MONOMER | -
MNXR20437_i | glutathione + RX <-> HX + a glutathione-toxin conjugate | intracellular | 2.5.1.18 | MetaCyc_GJ6M_67_MONOMER | -
MNXR61487_i | a DNA containing 6-O-methylguanine + peptidyl-cysteine <-> DNA (without 6-O-methylguanine) + a protein-S-methyl-L-cysteine | intracellular | 2.1.1.63 | MetaCyc_GJ6M_1311_MONOMER | -
RXN-14029 | a purine 2'-deoxyribonucleoside: + phosphate <-> purine nucleobase + 2-deoxy-alpha-D-ribose 1-phosphate(2-) | intracellular | - | MetaCyc_GJ6M_422_MONOMER | -
MNXR37677_i | purine ribonucleoside + arsenate(2-) <-> ribose-1-arsenate + purine nucleobase | intracellular | 2.4.2.1 | MetaCyc_GJ6M_422_MONOMER | -
MNXR37237_i | purine ribonucleoside + phosphate <-> alpha-D-ribose 1-phosphate(2-) + purine nucleobase | intracellular | 2.4.2.1 | MetaCyc_GJ6M_422_MONOMER | -
MNXR55552_i | H(+) + guanosine 3',5'-bis(diphosphate) + AMP <-> ATP + GDP(2-) | intracellular | 2.7.6.5 | MetaCyc_GJ6M_861_MONOMER | -
MNXR63988_i | H2O + dGDP + an oxidized NrdH glutaredoxin-like protein <-> GDP(2-) + a reduced NrdH glutaredoxin-like protein | intracellular | 1.17.4.- | - | -
MNXR63987_i | H2O + dADP + an oxidized NrdH glutaredoxin-like protein <-> ADP + a reduced NrdH glutaredoxin-like protein | intracellular | 1.17.4.- | - | -
MNXR63986_i | UDP + a reduced NrdH glutaredoxin-like protein <-> H2O + dUDP + an oxidized NrdH glutaredoxin-like protein | intracellular | 1.17.4.- | - | -
MNXR62119_i | CDP + an oxidized NrdH glutaredoxin-like protein <-> H2O + dCDP + a reduced NrdH glutaredoxin-like protein | intracellular | 1.17.4.- | - | -
MNXR9199_i | a pseudouridine2605 in 23S rRNA <-> a 23S rRNA uridine2605 | intracellular | 5.4.99.22 | MetaCyc_GJ6M_643_MONOMER or MetaCyc_GJ6M_883_MONOMER | -
MNXR62348_i | a peptidoglycan dimer (meso-diaminopimelate containing) + 2 H2O <-> a peptidoglycan with D,D cross-links (meso-diaminopimelate containing) + 2 D-alanine zwitterion + Undecaprenyl diphosphate | intracellular | 3.4.16.4 | MetaCyc_GJ6M_100_MONOMER or MetaCyc_GJ6M_103_MONOMER or MetaCyc_GJ6M_1550_MONOMER | -
MNXR60968_i: UDP-N-acetylmuramoyl-L-alanyl-D-glutamyl-6-carboxy-L-lysyl-D-alanyl-D-alanine carboxypeptidase | D-alanine zwitterion + UDP-N-acetylmuramoyl-L-alanyl-D-glutamyl-meso-2,6-diaminoheptanedioate-D-alanine(4-) <-> UDP-N-acetylmuramoyl-L-alanyl-D-glutamyl-6-carboxy-L-lysyl-D-alanyl-D-alanine + H2O | intracellular | 3.4.17.8 | MetaCyc_GJ6M_100_MONOMER or MetaCyc_GJ6M_103_MONOMER or MetaCyc_GJ6M_1550_MONOMER | -
MNXR62269_i | UDP-N-acetylmuramoyl-L-alanyl-D-glutamyl-6-carboxy-L-lysyl-D-alanyl-D-alanine + trans,octacis-decaprenyl phosphate <-> N-acetylmuramoyl-pentapeptide-diphospho-decaprenol + UMP(2-) | intracellular | 2.7.8.- | MetaCyc_GJ6M_658_MONOMER | -
MNXR62270_i | H(+) + N-acetylglucosamine--N-acetylmuramyl-(pentapeptide) pyrophosphoryl-decaprenol + UDP <-> N-acetylmuramoyl-pentapeptide-diphospho-decaprenol + UDP-N-acetyl-alpha-D-glucosamine(2-) | intracellular | 2.4.1.227 | MetaCyc_GJ6M_661_MONOMER | -
MNXR62354_i | H(+) + N-acetylmuramoyl-L-alanyl-D-glutamyl-L-lysyl-D-alanine-diphosphoundecaprenyl-N-acetylglucosamine + UDP <-> N-acetylmuramoyl-L-alanyl-γ-D-glutamyl-L-lysyl- D-alanyl-diphosphoundecaprenol + UDP-N-acetyl-alpha-D-glucosamine(2-) | intracellular | 2.4.1.227 | - | -
MNXR37391_i | ditrans,octacis-undecaprenyl phosphate + UDP-N-acetylmuramoyl-L-alanyl-γ-D-glutamyl-L-lysyl-D-alanine <-> N-acetylmuramoyl-L-alanyl-γ-D-glutamyl-L-lysyl- D-alanyl-diphosphoundecaprenol + UMP(2-) | intracellular | 2.7.8.13 | MetaCyc_GJ6M_658_MONOMER | -
MNXR36198_i | UDP-N-acetylmuramoyl-L-alanyl-gamma-D-glutamyl-L-lysyl-D-alanyl-D-alanine(3-) + ditrans,octacis-undecaprenyl phosphate <-> undecaprenyldiphosphonato-N-acetylmuramoyl-L-alanyl-D-gamma-glutamyl-L-lysyl-D-alanyl-D-alanine + UMP(2-) | intracellular | 2.7.8.13 | MetaCyc_GJ6M_658_MONOMER | -
MNXR62278_i | H(+) + a peptidoglycan with D,D cross-link (S. aureus) + 4 D-alanine zwitterion + Undecaprenyl diphosphate <-> 2 a peptidoglycan dimer (S. aureus) + 3 H2O | intracellular | 3.4.16.4 | MetaCyc_GJ6M_100_MONOMER or MetaCyc_GJ6M_103_MONOMER or MetaCyc_GJ6M_1550_MONOMER | -
MNXR62358_i | H(+) + a peptidoglycan with D,D cross-link (E. faecium) + 4 D-alanine zwitterion + Undecaprenyl diphosphate <-> 2 a peptidoglycan dimer (E. faeciums) + 3 H2O | intracellular | 3.4.16.4 | MetaCyc_GJ6M_100_MONOMER or MetaCyc_GJ6M_103_MONOMER or MetaCyc_GJ6M_1550_MONOMER | -
MNXR19851_i | D-alanine zwitterion + a N-acetylglucosamine--N-acetylmuramyl-(tetrapeptide) pyrophosphoryl-undecaprenol <-> a lipid II + H2O | intracellular | 3.4.16.4 | MetaCyc_GJ6M_100_MONOMER or MetaCyc_GJ6M_103_MONOMER or MetaCyc_GJ6M_1550_MONOMER | -
MNXR35070_i | D-alanine zwitterion + UDP-N-acetylmuramoyl-L-alanyl-γ-D-glutamyl-L-lysyl-D-alanine <-> UDP-N-acetylmuramoyl-L-alanyl-gamma-D-glutamyl-L-lysyl-D-alanyl-D-alanine(3-) + H2O | intracellular | 3.4.17.14 | MetaCyc_GJ6M_100_MONOMER or MetaCyc_GJ6M_103_MONOMER or MetaCyc_GJ6M_1550_MONOMER | -
MNXR26369_i | H(+) + UDP-N-acetylmuramoyl-L-alanyl-gamma-D-glutamyl-L-lysyl-D-alanyl-D-alanine(3-) + ADP + phosphate <-> ATP + D-alanyl-D-alanine + UDP-N-acetylmuramoyl-L-alanyl-D-gamma-glutamyl-L-lysine(3-) | intracellular | 6.3.2.10 | MetaCyc_GJ6M_279_MONOMER | -
MNXR21182_i | 4 H2O + 2 a peptidoglycan dimer (mycobacteria) <-> H(+) + a peptidoglycan with D,D cross-links (mycobacteria) + 4 D-alanine zwitterion + ω, mono-trans,octa-cis-decaprenyl diphosphate | intracellular | - | - | -
MNXR21372_i | H(+) + ω, mono-trans,octa-cis-decaprenyl diphosphate + a peptidoglycan dimer (mycobacteria) <-> 2 N-acetylglucosamine--N-acetylmuramyl-(pentapeptide) pyrophosphoryl-decaprenol | intracellular | 2.4.1.- | - | -
MNXR21181_i | 4 H2O + 2 a peptidoglycan dimer (mycobacteria) <-> H(+) + a peptidoglycan with L,D cross-links (mycobacteria) + 4 D-alanine zwitterion + ω, mono-trans,octa-cis-decaprenyl diphosphate | intracellular | - | - | -
MNXR62356_i | H(+) + a peptidoglycan tetramer with L,D cross-links (L-lys-D-Asn-L-Lys) + 4 D-alanine zwitterion + Undecaprenyl diphosphate <-> 2 a peptidoglycan dimer (tetrapeptide) + 3 H2O | intracellular | 3.4.16.- | MetaCyc_GJ6M_849_MONOMER | -
MNXR61525_i | undecaprenyldiphosphonato-N-acetyl-(N-acetylglucosaminyl)muramoyl-L-alanyl-gamma-D-glutamyl-L-lysyl-D-alanyl-D-alanine + peptidoglycan <-> peptidoglycan + Undecaprenyl diphosphate | intracellular | 2.4.1.129 | - | -
MNXR63920_i | H(+) + a peptidoglycan dimer (meso-diaminopimelate containing) + Undecaprenyl diphosphate <-> 2 N-acetylmuramoyl-L-alanyl-D-glutamyl-meso-2,6-diaminopimelyl-D-alanyl-D-alanine-diphosphoundecaprenyl-N-acetylglucosamine | intracellular | 2.4.1.129 | MetaCyc_GJ6M_657_MONOMER | -
MNXR63873_i | single-stranded DNA <-> a short RNA Segment | intracellular | 2.7.7.- | MetaCyc_GJ6M_875_MONOMER | -
MNXR23438_i | H2O + 7H-purine <-> 2 H(+) + 8-hydroxypurine | intracellular | - | - | -
MNXR23439_i | H2O + 8-hydroxypurine <-> 6,8-dihydroxypurine | intracellular | - | - | -
MNXR23436_i | H2O + hypoxanthine <-> 6,8-dihydroxypurine | intracellular | - | - | -
MNXR63612_i | H2O + 6,8-dihydroxypurine <-> 4 H(+) + urate | intracellular | - | - | -
MNXR23440_i | H2O + 7H-purine <-> 2 H(+) + hypoxanthine | intracellular | - | - | -
MNXR24194_i | a DNA segment <-> a DNA segment in reverse orientation | intracellular | 5.99.1.- | MetaCyc_GJ6M_808_MONOMER | -
MNXR49336_i | peptidylproline (ω = 180) <-> peptidylproline (ω = 0) | intracellular | 5.2.1.8 | MetaCyc_GJ6M_501_MONOMER or MetaCyc_GJ6M_765_MONOMER or MetaCyc_GJ6M_1265_MONOMER | -
MNXR20037_i | a cis-Δ3-decenoyl-[acp] <-> a trans-Δ2-decenoyl-[acp] | intracellular | 5.3.3.14 | - | -
MNXR20792_i | (S)-4,5-dihydroxypentane-2,3-dione <-> (2S,4S)-2-methyl-2,4-dihydroxydihydrofuran-3-one | intracellular | - | - | -
MNXR20794_i | H2O + (2S,4S)-2-methyl-2,4-dihydroxydihydrofuran-3-one <-> (2S,4S)-2-methyl-2,3,3,4-tetrahydroxytetrahydrofuran | intracellular | - | - | -
MNXR63002_i | 2-Hydroxy-2,4-pentadienoate <-> (3Z)-2-oxopent-3-enoate | intracellular | - | - | -
MNXR2316_i | (6R)-5,10-methenyltetrahydrofolate + ADP + phosphate <-> (6S)-5-formyltetrahydrofolate(2-) + ATP | intracellular | 6.3.3.2 | MetaCyc_GJ6M_1242_MONOMER | -
MNXR62124_i | (S)-4,5-dihydroxypentane-2,3-dione <-> (2R,4S)-2-methyl-2,4-dihydroxydihydrofuran-3-one | intracellular | - | - | -
MNXR62125_i | H2O + (2R,4S)-2-methyl-2,4-dihydroxydihydrofuran-3-one <-> (2R,4S)-2-methyltetrahydrofuran-2,3,3,4-tetrol | intracellular | - | - | -
MNXR24324_i | AMP + RNase II substrate with no poly-A tail <-> RNase II poly-A substrate mRNA | intracellular | 3.1.13.1 | MetaCyc_GJ6M_262_MONOMER or MetaCyc_GJ6M_381_MONOMER | -
MNXR20028_i | a 3'-terminal unsaturated sugar + a 5'-phosphopolynucleotide <-> a DNA containing abasic site | intracellular | 4.2.99.18 | MetaCyc_GJ6M_770_MONOMER | -
MNXR19648_i | an AP(apurinic or apyrimidinic) site created by glycosylic bond cleavage <-> AP site removed from DNA | intracellular | 3.1.21.2 | MetaCyc_GJ6M_769_MONOMER | -
MNXR24217_i | a peptidoglycan polymer <-> a peptidoglycan polymer with GlcNAc end + a peptidoglycan polymer with 1,6-anhydromuropeptide end | intracellular | 3.2.1.- | MetaCyc_GJ6M_362_MONOMER | -
MNXR49244_i | pyruvate + an electron-transfer-related quinol <-> an electron-transfer-related quinone + (R)-lactate | intracellular | 1.1.5.- | - | -
MNXR61838_i | ATP + double-stranded DNA <-> a negatively supercoiled DNA + ADP + phosphate | intracellular | 5.99.1.3 | MetaCyc_GJ6M_5_MONOMER or MetaCyc_GJ6M_6_MONOMER or MetaCyc_GJ6M_756_MONOMER | -
MNXR20040_i | a negatively supercoiled DNA <-> a relaxed DNA | intracellular | 5.99.1.2 | MetaCyc_GJ6M_1859_MONOMER or MetaCyc_GJ6M_756_MONOMER or MetaCyc_GJ6M_1007_MONOMER | -
MNXR8754_i | beta-D-galactose <-> alpha-D-galactose | intracellular | 5.1.3.3, 5.1.3.- | - | -
MNXR20373_i | H(+) + alpha-D-galactose 1-phosphate(2-) + ADP <-> ATP + alpha-D-galactose | intracellular | 2.7.1.6 | - | -
MNXR49556_i | an epoxyqueuosine34 in tRNA <-> queuosine at position 34 of a tRNA | intracellular | - | - | -
MNXR38077_i | H(+) + ADP + D-tagatofuranose 6-phosphate(2-) <-> ATP + keto-D-tagatose | intracellular | 2.7.1.101 | MetaCyc_GJ6M_325_MONOMER | -
MNXR61732_i | H2O + a glycopeptide-D-mannosyl-N4-(N-acetyl-D-glucosaminyl)2-asparagine <-> a glycopeptide-D-mannosyl-N4-N-acetyl-D-glucosamine + N-acetyl-D-glucosamine-asparagine | intracellular | 3.2.1.96 | MetaCyc_GJ6M_1805_MONOMER or MetaCyc_GJ6M_688_MONOMER | -
MNXR9190_i | a tRNA pseudouridine55 <-> a tRNA uridine55 | intracellular | 5.4.99.25 | MetaCyc_GJ6M_685_MONOMER | -
MNXR48354_i | a tRNA pseudouridine38-40 <-> a tRNA uridine38-40 | intracellular | 5.4.99.12 | MetaCyc_GJ6M_1168_MONOMER | -
MNXR56429_i | H(+) + serine zwitterion + phosphate <-> H(+) + O-phosphonatooxyserine(2-) + H2O | intracellular | 3.1.3.3 | MetaCyc_GJ6M_652_MONOMER | -
MNXR9193_i | a tRNA pseudouridine32 <-> a tRNA uridine32 | intracellular | 5.4.99.28 | MetaCyc_GJ6M_643_MONOMER | -
MNXR9197_i | a 23S rRNA pseudouridine2457 <-> a 23S rRNA uridine2457 | intracellular | 5.4.99.20 | MetaCyc_GJ6M_643_MONOMER | -
MNXR21745_i | a 23S rRNA pseudouridine955/2504/2580 <-> a 23S rRNA uridine955/2504/2580 | intracellular | 5.4.99.24 | MetaCyc_GJ6M_643_MONOMER | -
MNXR9198_i | a 23S rRNA pseudouridine2604 <-> a uridine2604 in 23S rRNA | intracellular | 5.4.99.21 | MetaCyc_GJ6M_643_MONOMER | -
MNXR21744_i | a 23S rRNA pseudouridine1911/1915/1917 <-> a 23S rRNA uridine1911/1915/1917 | intracellular | 5.4.99.23 | MetaCyc_GJ6M_643_MONOMER | -
BIOMASS_REACTION | glycine + L-tyrosine zwitterion + L-aspartate(1-) + L-lysinium(1+) + L-threonine zwitterion + L-isoleucine zwitterion + L-leucine zwitterion + L-valine zwitterion + L-argininium(1+) + L-asparagine zwitterion + glutamate(1-) + L-glutamine zwitterion + L-proline + L-histidine zwitterion + L-alanine zwitterion + L-serine + L-cysteine zwitterion + L-methionine zwitterion + L-phenylalanine + L-tryptophan zwitterion + AMP + GMP(3-) + CMP + UMP(2-) + dAMP + dGMP(2-) + dCMP(2-) + dTMP + glycogen + ATP -> ADP + phosphate + biomass | biomass | - | - | -
MNXR20651_i | ATP + long chain polyphosphate <-> long chain polyphosphate + ADP | intracellular | 2.7.4.1 | MetaCyc_GJ6M_460_MONOMER | -
MNXR20341_i | H2O + long chain polyphosphate <-> long chain polyphosphate + phosphate | intracellular | 3.6.1.11 | MetaCyc_GJ6M_459_MONOMER or MetaCyc_GJ6M_816_MONOMER | -
MNXR59120_i: Phosphoprotein phosphohydrolase | H2O + a phosphoprotein <-> protein polypeptide chain + phosphate | intracellular | 3.1.3.16 | MetaCyc_GJ6M_792_MONOMER | -
MNXR59119_i: ATP:protein phosphotransferase | ATP + protein polypeptide chain <-> a phosphoprotein + ADP | intracellular | 2.7.1.13, 2.7.11.1, 2.7.11.10, 2.7.11.11, 2.7.11.12, 2.7.11.13, 2.7.11.17, 2.7.11.21, 2.7.11.22, 2.7.11.24, 2.7.11.25, 2.7.11.30, 2.7.11.8, 2.7.11.9, 2.7.12.1, 2.7.12.2 | MetaCyc_GJ6M_715_MONOMER or MetaCyc_GJ6M_791_MONOMER | -
MNXR37935_i | a 5,10-methylene-tetrahydrofolate + ATP + L-glutamate <-> a 5,10-methylene-tetrahydrofolate + ADP + phosphate | intracellular | 6.3.2.17 | MetaCyc_GJ6M_1138_MONOMER | -
MNXR63367_i | a glucosylated glycogenin + UDP <-> a glucosylated glycogenin + UDP-D-glucose(2-) | intracellular | 2.4.1.11 | MetaCyc_GJ6M_1087_MONOMER | -